NAD metabolism in Streptococcus agalactiae GB00561
Subsystem of AGORA2 Streptococcus agalactiae GB00561, a genome-scale metabolic model of Streptococcus agalactiae GB00561, version 2.01. It holds 14 reactions and 17 genes.

reaction | equation | compartment | EC | gene rule | PMID
NADK: NAD Kinase | ATP + NAD+ → ADP + H+ + NADP+ | cytosol | 2.7.1.23 | SAG0330_RS118085 | -
NADK2: NAD kinase (dTTP) | dTTP + NAD+ → dTDP + H+ + NADP+ | cytosol | 2.7.1.23 | SAG0330_RS118085 | -
NMNAT: nicotinamide-nucleotide adenylyltransferase | ATP + H+ + NMN → NAD+ + Diphosphate | cytosol | 2.7.7.1, 2.7.7.18 | SAG0330_RS114475 | -
NMNPH: NMN phosphatase | ADP + H+ + NMN → ATP + N-Ribosylnicotinamide | cytosol | 3.1.3.2 | SAG0330_RS116870 | -
PNP: Purine-Nucleoside Phosphorylase | phosphate + N-Ribosylnicotinamide ⇌ H+ + Nicotinamide + alpha-D-Ribose 1-phosphate | cytosol | 2.4.2.-, 2.4.2.1 | (SAG0330_RS117675 or SAG0330_RS117665) or SAG0330_RS117665 or (deoD [WP_000022113.1] or WP_001866071.1 or WP_000173383.1) | -
NNAM: nicotinamidase | H2O + Nicotinamide → Nicotinate + Ammonium | cytosol | 3.5.1.19 | SAG0330_RS114415 | -
NAPRT: NAPRTase | H+ + Nicotinate + 5-Phospho-alpha-D-ribose 1-diphosphate → Nicotinate D-ribonucleotide + Diphosphate | cytosol | 2.4.2.11 | SAG0330_RS121975 or QOR44_RS01680 [WP_000276183.1] | -
NNATr: Nicotinate-Nucleotide Adenylyltransferase | ATP + H+ + Nicotinate D-ribonucleotide → Deamino-NAD+ + Diphosphate | cytosol | 2.7.7.1, 2.7.7.18 | 1154921.3.1708_4.peg | -
NADS1: NAD synthase (nh3) | ATP + Deamino-NAD+ + Ammonium → AMP + H+ + NAD+ + Diphosphate | cytosol | 6.3.1.5, 6.3.5.1 | 1154921.3.126.peg | -
NADS2: NAD Synthase (Glutamine-Hydrolysing) | ATP + Deamino-NAD+ + L-glutamine + H2O → AMP + L-glutamate + H+ + NAD+ + Diphosphate | cytosol | 6.3.5.1 | WP_001042256.1 | -
NNDMBRT: Nicotinate-nucleotide dimethylbenzimidazole phosphoribosyltransferase | 5,6-Dimethylbenzimidazole + Nicotinate D-ribonucleotide → N1-(5-Phospho-alpha-D-ribosyl)-5,6-dimethylbenzimidazole + H+ + Nicotinate | cytosol | 2.4.2.21 | - | -
NP1_r: nucleotide phosphatase | H+ + Nicotinate + alpha-D-Ribose 1-phosphate ⇌ Nicotinate D-ribonucleoside + phosphate | cytosol | 2.4.2.1 | (SAG0330_RS117675 or SAG0330_RS117665) or (WP_000173383.1 or WP_001866071.1 or deoD [WP_000022113.1]) | -
NT5C: Nicotinate D-Ribonucleotide Phosphohydrolase | H2O + Nicotinate D-ribonucleotide → Nicotinate D-ribonucleoside + phosphate | cytosol | 3.1.3.-, 3.1.3.5 | SAG0330_RS112295 | -
NPR: NADH peroxidase | Hydrogen peroxide + H+ + NADH → 2 H2O + NAD+ | cytosol | - | (SAG0330_RS121880 or SAG0330_RS115115) or (SAG0330_RS115115 or SAG0330_RS121880) | -